A KEGG organism pathway
Organism: Corynebacterium pseudotuberculosis Ft_2193/67 (Prokaryotes > Bacteria > Actinomycetota > Corynebacterium)
Projected from a reference pathway through KEGG orthologs, so not all of it need apply to this organism.

Reaction sequence 1
Step 1: Pyruvate => (S)-2-Acetolactate. (S)-2-Acetolactate + CO2 <=> 2 Pyruvate (R00226, EC 2.2.1.6). Catalysed by acetolactate synthase I/II/III large subunit: CPTC_01443; acetolactate synthase I/III small subunit: CPTC_01445.
Step 2: (S)-2-Acetolactate <=> 3-Hydroxy-3-methyl-2-oxobutanoic acid (R05071, EC 1.1.1.86). Catalysed by ketol-acid reductoisomerase: CPTC_01446.
Step 3: 3-Hydroxy-3-methyl-2-oxobutanoic acid => (R)-2,3-Dihydroxy-3-methylbutanoate. (R)-2,3-Dihydroxy-3-methylbutanoate + NADP+ <=> 3-Hydroxy-3-methyl-2-oxobutanoic acid + NADPH + H+ (R04440, EC 1.1.1.86). Catalysed by ketol-acid reductoisomerase: CPTC_01446.
  Alternative to steps 2-3: (S)-2-Acetolactate => (R)-2,3-Dihydroxy-3-methylbutanoate. (R)-2,3-Dihydroxy-3-methylbutanoate + NADP+ <=> (S)-2-Acetolactate + NADPH + H+ (R04439, EC 1.1.1.86). Catalysed by ketol-acid reductoisomerase: CPTC_01446.
Step 4: (R)-2,3-Dihydroxy-3-methylbutanoate => 3-Methyl-2-oxobutanoic acid. (R)-2,3-Dihydroxy-3-methylbutanoate <=> 3-Methyl-2-oxobutanoic acid + H2O (R04441, EC 4.2.1.9). Catalysed by dihydroxy-acid dehydratase: CPTC_01439.
Step 5: 3-Methyl-2-oxobutanoic acid <=> L-Valine. L-Valine + 2-Oxoglutarate <=> 3-Methyl-2-oxobutanoic acid + L-Glutamate (R01214, EC 2.6.1.42). Catalysed by branched-chain amino acid aminotransferase: CPTC_02015.
Step 6: New starting compound: 2-Oxobutanoate => (S)-2-Aceto-2-hydroxybutanoate. Pyruvate + 2-Oxobutanoate <=> (S)-2-Aceto-2-hydroxybutanoate + CO2 (R08648, EC 2.2.1.6). Catalysed by acetolactate synthase I/II/III large subunit: CPTC_01443; acetolactate synthase I/III small subunit: CPTC_01445.
Step 7: (S)-2-Aceto-2-hydroxybutanoate <=> (R)-3-Hydroxy-3-methyl-2-oxopentanoate (R05069, EC 1.1.1.86). Catalysed by ketol-acid reductoisomerase: CPTC_01446.
Step 8: (R)-3-Hydroxy-3-methyl-2-oxopentanoate => (R)-2,3-Dihydroxy-3-methylpentanoate. (R)-2,3-Dihydroxy-3-methylpentanoate + NADP+ <=> (R)-3-Hydroxy-3-methyl-2-oxopentanoate + NADPH + H+ (R05068, EC 1.1.1.86). Catalysed by ketol-acid reductoisomerase: CPTC_01446.
Step 9: (R)-2,3-Dihydroxy-3-methylpentanoate => (S)-3-Methyl-2-oxopentanoic acid. (R)-2,3-Dihydroxy-3-methylpentanoate <=> (S)-3-Methyl-2-oxopentanoic acid + H2O (R05070, EC 4.2.1.9). Catalysed by dihydroxy-acid dehydratase: CPTC_01439.
Step 10: (S)-3-Methyl-2-oxopentanoic acid <=> L-Isoleucine. L-Isoleucine + 2-Oxoglutarate <=> (S)-3-Methyl-2-oxopentanoic acid + L-Glutamate (R02199, EC 2.6.1.42). Catalysed by branched-chain amino acid aminotransferase: CPTC_02015.

Reaction sequence 2
Step 1: Oxaloacetate + Acetyl-CoA => Citrate. Citrate + CoA <=> Acetyl-CoA + H2O + Oxaloacetate (R00351, EC 2.3.3.1). Catalysed by citrate synthase: CPTC_01144.
Step 2: Citrate => Isocitrate. Citrate <=> cis-Aconitate + H2O (R01325, EC 4.2.1.3). Catalysed by aconitate hydratase A / 2-methylisocitrate dehydratase: CPTC_01641. Then: Isocitrate <=> cis-Aconitate + H2O (R01900, EC 4.2.1.3). Catalysed by aconitate hydratase A / 2-methylisocitrate dehydratase: CPTC_01641. Alternatively: Citrate <=> Isocitrate (R01324, EC 4.2.1.3). Catalysed by aconitate hydratase A / 2-methylisocitrate dehydratase: CPTC_01641.
Step 3: Isocitrate => 2-Oxoglutarate. Isocitrate + NADP+ <=> Oxalosuccinate + NADPH + H+ (R01899, EC 1.1.1.42). Catalysed by isocitrate dehydrogenase: CPTC_00191. Then: Oxalosuccinate <=> 2-Oxoglutarate + CO2 (R00268, EC 1.1.1.42). Catalysed by isocitrate dehydrogenase: CPTC_00191. Alternatively: Isocitrate + NADP+ <=> 2-Oxoglutarate + CO2 + NADPH + H+ (R00267, EC 1.1.1.42). Catalysed by isocitrate dehydrogenase: CPTC_00191.

Reaction sequence 3
Step 1: L-Glutamate => N-Acetyl-L-glutamate. Acetyl-CoA + L-Glutamate <=> CoA + N-Acetyl-L-glutamate (R00259, EC 2.3.1.1). Catalysed by glutamate N-acetyltransferase / amino-acid N-acetyltransferase: CPTC_01507; N-acetylglutamate synthase: CPTC_00994.
Step 2: N-Acetyl-L-glutamate => N-Acetyl-L-glutamate 5-phosphate. ATP + N-Acetyl-L-glutamate <=> ADP + N-Acetyl-L-glutamate 5-phosphate (R02649, EC 2.7.2.8). Catalysed by acetylglutamate kinase: CPTC_01508.
Step 3: N-Acetyl-L-glutamate 5-phosphate => N-Acetyl-L-glutamate 5-semialdehyde. N-Acetyl-L-glutamate 5-semialdehyde + Orthophosphate + NADP+ <=> N-Acetyl-L-glutamate 5-phosphate + NADPH + H+ (R03443, EC 1.2.1.38). Catalysed by N-acetyl-gamma-glutamyl-phosphate reductase: CPTC_01506.
Step 4: N-Acetyl-L-glutamate 5-semialdehyde => N-Acetylornithine. N-Acetylornithine + 2-Oxoglutarate <=> N-Acetyl-L-glutamate 5-semialdehyde + L-Glutamate (R02283, EC 2.6.1.11). Catalysed by acetylornithine/N-succinyldiaminopimelate aminotransferase: CPTC_01509.
Step 5: N-Acetylornithine => L-Ornithine. N-Acetylornithine + L-Glutamate <=> L-Ornithine + N-Acetyl-L-glutamate (R02282, EC 2.3.1.35). Catalysed by glutamate N-acetyltransferase / amino-acid N-acetyltransferase: CPTC_01507.

Reaction sequence 4
Step 1: 3-Methyl-2-oxobutanoic acid + Acetyl-CoA => alpha-Isopropylmalate. alpha-Isopropylmalate + CoA <=> Acetyl-CoA + 3-Methyl-2-oxobutanoic acid + H2O (R01213, EC 2.3.3.13). Catalysed by 2-isopropylmalate synthase: CPTC_00506.
Step 2: alpha-Isopropylmalate => (2R,3S)-3-Isopropylmalate. alpha-Isopropylmalate <=> 2-Isopropylmaleate + H2O (R03968, EC 4.2.1.33). Catalysed by 3-isopropylmalate/(R)-2-methylmalate dehydratase large subunit: CPTC_01466; 3-isopropylmalate/(R)-2-methylmalate dehydratase small subunit: CPTC_01467. Then: (2R,3S)-3-Isopropylmalate <=> 2-Isopropylmaleate + H2O (R04001, EC 4.2.1.33). Catalysed by 3-isopropylmalate/(R)-2-methylmalate dehydratase large subunit: CPTC_01466; 3-isopropylmalate/(R)-2-methylmalate dehydratase small subunit: CPTC_01467.
Step 3: (2R,3S)-3-Isopropylmalate => 4-Methyl-2-oxopentanoate. (2R,3S)-3-Isopropylmalate + NAD+ <=> (2S)-2-Isopropyl-3-oxosuccinate + NADH + H+ (R04426, EC 1.1.1.85). Catalysed by 3-isopropylmalate dehydrogenase: CPTC_01452. Then: 4-Methyl-2-oxopentanoate + CO2 <=> (2S)-2-Isopropyl-3-oxosuccinate (R01652). Non-enzymatic.

Reaction sequence 5 (genes listed for only part of it)
Step 1: Pyruvate => (R)-2-Methylmalate. Reaction R07399. No gene is listed for this step.
Step 2: (R)-2-Methylmalate => 2-Methylmaleate. (R)-2-Methylmalate <=> 2-Methylmaleate + H2O (R03896, EC 4.2.1.35). Catalysed by 3-isopropylmalate/(R)-2-methylmalate dehydratase large subunit: CPTC_01466; 3-isopropylmalate/(R)-2-methylmalate dehydratase small subunit: CPTC_01467.
Step 3: 2-Methylmaleate => D-erythro-3-Methylmalate. 2-Methylmaleate + H2O <=> D-erythro-3-Methylmalate (R03898, EC 4.2.1.35). Catalysed by 3-isopropylmalate/(R)-2-methylmalate dehydratase large subunit: CPTC_01466; 3-isopropylmalate/(R)-2-methylmalate dehydratase small subunit: CPTC_01467.
Step 4: D-erythro-3-Methylmalate => 2-Oxobutanoate. 2-Oxobutanoate + CO2 + NADH + H+ <=> D-erythro-3-Methylmalate + NAD+ (R00994, EC 1.1.1.85). Catalysed by 3-isopropylmalate dehydrogenase: CPTC_01452.

Further reactions
  L-Aspartate => 4-Phospho-L-aspartate. ATP + L-Aspartate <=> ADP + 4-Phospho-L-aspartate (R00480, EC 2.7.2.4). Catalysed by aspartate kinase: CPTC_00495.
  4-Phospho-L-aspartate => L-Aspartate 4-semialdehyde. L-Aspartate 4-semialdehyde + Orthophosphate + NADP+ <=> 4-Phospho-L-aspartate + NADPH + H+ (R02291, EC 1.2.1.11). Catalysed by aspartate-semialdehyde dehydrogenase: CPTC_00492.
  2-Oxoglutarate <=> L-Glutamate. L-Alanine + 2-Oxoglutarate <=> Pyruvate + L-Glutamate (R00258, EC 2.6.1.2). Catalysed by alanine-synthesizing transaminase: CPTC_00880.
  2-Oxoglutarate => Succinyl-CoA. 2-Oxoglutarate + CoA + NAD+ <=> Succinyl-CoA + CO2 + NADH + H+ (R08549, EC 1.2.1.105). Catalysed by dihydrolipoyl dehydrogenase: CPTC_00423; multifunctional 2-oxoglutarate metabolism enzyme: CPTC_01343.
  2-Oxoadipate => Glutaryl-CoA. 2-Oxoadipate + CoA + NAD+ <=> Glutaryl-CoA + CO2 + NADH + H+ (R01933, EC 1.2.1.-). Catalysed by dihydrolipoyl dehydrogenase: CPTC_00423.
  Pyruvate => Acetyl-CoA. Pyruvate + CoA + NAD+ <=> Acetyl-CoA + CO2 + NADH + H+ (R00209, EC 1.2.1.104). Catalysed by pyruvate dehydrogenase E1 component: CPTC_02088; dihydrolipoyl dehydrogenase: CPTC_00423; pyruvate dehydrogenase E2 component (dihydrolipoyllysine-residue acetyltransferase): CPTC_02018.
  (S)-2-Acetolactate => (R)-Acetoin. (S)-2-Acetolactate <=> (R)-Acetoin + CO2 (R02948, EC 4.1.1.5). Catalysed by acetolactate decarboxylase: CPTC_01332.
  3-Methyl-2-oxobutanoic acid => 2-Methylpropanoyl-CoA. 3-Methyl-2-oxobutanoic acid + CoA + NAD+ <=> 2-Methylpropanoyl-CoA + CO2 + NADH + H+ (R01210, EC 1.2.1.25). Catalysed by dihydrolipoyl dehydrogenase: CPTC_00423.
  2-Oxobutanoate <=> (S)-2-Aminobutanoate. (S)-2-Aminobutanoate + 2-Oxoglutarate <=> 2-Oxobutanoate + L-Glutamate (R10991, EC 2.6.1.42). Catalysed by branched-chain amino acid aminotransferase: CPTC_02015.
  (S)-3-Methyl-2-oxopentanoic acid => (S)-2-Methylbutanoyl-CoA. (S)-3-Methyl-2-oxopentanoic acid + CoA + NAD+ <=> (S)-2-Methylbutanoyl-CoA + CO2 + NADH + H+ (R03171, EC 1.2.1.25). Catalysed by dihydrolipoyl dehydrogenase: CPTC_00423.
  alpha-Isopropylmalate => (2R,3S)-3-Isopropylmalate. (2R,3S)-3-Isopropylmalate <=> alpha-Isopropylmalate (R10170, EC 4.2.1.33). Catalysed by 3-isopropylmalate/(R)-2-methylmalate dehydratase large subunit: CPTC_01466; 3-isopropylmalate/(R)-2-methylmalate dehydratase small subunit: CPTC_01467.
  (2R,3S)-3-Isopropylmalate => 4-Methyl-2-oxopentanoate. (2R,3S)-3-Isopropylmalate + NAD+ <=> 4-Methyl-2-oxopentanoate + CO2 + NADH + H+ (R10052, EC 1.1.1.85). Catalysed by 3-isopropylmalate dehydrogenase: CPTC_01452.
  4-Methyl-2-oxopentanoate <=> L-Leucine. L-Leucine + 2-Oxoglutarate <=> 4-Methyl-2-oxopentanoate + L-Glutamate (R01090, EC 2.6.1.42). Catalysed by branched-chain amino acid aminotransferase: CPTC_02015.
  4-Methyl-2-oxopentanoate => 3-Methylbutanoyl-CoA. 4-Methyl-2-oxopentanoate + CoA + NAD+ <=> 3-Methylbutanoyl-CoA + CO2 + NADH + H+ (R01651, EC 1.2.1.25). Catalysed by dihydrolipoyl dehydrogenase: CPTC_00423.
  2-(2'-Methylthio)ethylmalic acid <=> 3-(2'-Methylthio)ethylmalic acid (R08620, EC 4.2.1.170). Catalysed by 3-isopropylmalate/(R)-2-methylmalate dehydratase large subunit: CPTC_01466.
  Links 2-Oxo-5-methylthiopentanoic acid and Homomethionine. 2-Oxo-5-methylthiopentanoic acid + L-Amino acid <=> Homomethionine + 2-Oxo acid (R08622, EC 2.6.1.-). Catalysed by branched-chain amino acid aminotransferase: CPTC_02015.
  2-(3'-Methylthio)propylmalic acid <=> 3-(3'-Methylthio)propylmalic acid (R08624, EC 4.2.1.170). Catalysed by 3-isopropylmalate/(R)-2-methylmalate dehydratase large subunit: CPTC_01466.
  Links 2-Oxo-6-methylthiohexanoic acid and Dihomomethionine. 2-Oxo-6-methylthiohexanoic acid + L-Amino acid <=> Dihomomethionine + 2-Oxo acid (R08626, EC 2.6.1.-). Catalysed by branched-chain amino acid aminotransferase: CPTC_02015.
  2-(4'-Methylthio)butylmalic acid <=> 3-(4'-Methylthio)butylmalic acid (R08628, EC 4.2.1.170). Catalysed by 3-isopropylmalate/(R)-2-methylmalate dehydratase large subunit: CPTC_01466.
  2-(5'-Methylthio)pentylmalic acid <=> 3-(5'-Methylthio)pentylmalic acid (R08634, EC 4.2.1.170). Catalysed by 3-isopropylmalate/(R)-2-methylmalate dehydratase large subunit: CPTC_01466.
  2-(6'-Methylthio)hexylmalic acid <=> 3-(6'-Methylthio)hexylmalic acid (R08641, EC 4.2.1.170). Catalysed by 3-isopropylmalate/(R)-2-methylmalate dehydratase large subunit: CPTC_01466.
  2-(7'-Methylthio)heptylmalic acid <=> 3-(7'-Methylthio)heptylmalic acid (R08645, EC 4.2.1.170). Catalysed by 3-isopropylmalate/(R)-2-methylmalate dehydratase large subunit: CPTC_01466.

Name of this pathway: 2-Oxocarboxylic acid metabolism - Corynebacterium pseudotuberculosis Ft_2193/67
KEGG pathway cpsf01210
Class: Pathway map

Modules complete in this genome
  Valine/isoleucine biosynthesis, pyruvate => valine / 2-oxobutanoate => isoleucine (M00019)
  Ornithine biosynthesis, glutamate => ornithine (M00028)
  Citrate cycle, first carbon oxidation, oxaloacetate => 2-oxoglutarate (M00010)
  Citrate cycle, second carbon oxidation, 2-oxoglutarate => oxaloacetate (M00011)
  Leucine biosynthesis, 2-oxoisovalerate => 2-oxoisocaproate (M00432)
  Pyruvate oxidation, pyruvate => acetyl-CoA (M00307)
